De Novo Triacylglycerol Biosynthesis TG(16:1(9Z)/22:2(13Z,16Z)/20:5(5Z,8Z,11Z,14Z,17Z)) (SMP0154602, PW156271)

Organism: Bos taurus
Category: Metabolite Pathway / Metabolic
Propagated by homology from SMP0021510

Summary
A triglyceride (TG, triacylglycerol, TAG, or triacylglyceride) is an ester derived from glycerol and three fatty acids. Triglycerides are the main constituents of body fat in humans and other animals, as well as vegetable fat. They are also present in the blood to enable the bidirectional transference of adipose fat and blood glucose from the liver, and are a major component of human skin oils. (Wikipedia) De novo biosynthesis of triglycerides is also known as the phosphatidic acid pathway, and it is mainly associated with the liver and adipose tissue. All membrane-localized enzymes are coloured dark green in the image. First, dihydroxyacetone phosphate (or glycerone phosphate) from glycolysis is used by the cytosolic enzyme glycerol-3-phosphate dehydrogenase [NAD(+)] to synthesize sn-glycerol 3-phosphate. Second, the mitochondrial outer membrane enzyme glycerol-3-phosphate acyltransferase esterifies an acyl-group to the sn-1 position of sn-glycerol 3-phosphate to form 1-acyl-sn-glycerol 3-phosphate (lysophosphatidic acid or LPA). The next three steps are localized to the endoplasmic reticulum membrane. The enzyme 1-acyl-sn-glycerol-3-phosphate acyltransferase converts LPA into phosphatidic acid (1,2-diacyl-sn-glycerol 3-phosphate) by esterifying an acyl-group to the sn-2 position of the glycerol backbone. Next, magnesium-dependent phosphatidate phosphatase catalyzes the conversion of phosphatidic acid into diacylglycerol. Last, the enzyme diacylglycerol O-acyltransferase synthesizes triacylglycerol from diacylglycerol and a fatty acyl-CoA.

Reactions among these elements
1. Dihydroxyacetone phosphate + NADH => Glycerol 3-phosphate + NAD; catalysed by Glycerol-3-phosphate dehydrogenase [NAD(+)], cytoplasmic (GPD1)
2. Palmitoleyl-CoA + Glycerol 3-phosphate => Coenzyme A + LysoPA(16:1(9Z)/0:0); catalysed by Glycerol-3-phosphate acyltransferase (GNPAT), glycerol-3-phosphate acyltransferase
3. LysoPA(16:1(9Z)/0:0) + Docosadienoyl-CoA => Coenzyme A + PA(16:1(9Z)/22:2(13Z,16Z)); catalysed by 1-Acyl-sn-glycerol-3-phosphate acyltransferase (AGPAT1)
4. PA(16:1(9Z)/22:2(13Z,16Z)) + Water => DG(16:1(9Z)/22:2(13Z,16Z)/0:0) + Phosphate; catalysed by Phosphatidate phosphatase
5. DG(16:1(9Z)/22:2(13Z,16Z)/0:0) + Eicosapentaenoyl-CoA => TG(16:1(9Z)/22:2(13Z,16Z)/20:5(5Z,8Z,11Z,14Z,17Z)) + Coenzyme A; catalysed by Diacylglycerol O-acyltransferase

Proteins
Glycerol-3-phosphate dehydrogenase [NAD(+)], cytoplasmic (GPD1, Q5EA88)

Metabolites
Coenzyme A; DG(16:1(9Z)/22:2(13Z,16Z)/0:0); Dihydroxyacetone phosphate; Docosadienoyl-CoA; Eicosapentaenoyl-CoA; Glycerol 3-phosphate; Hydrogen Ion; LysoPA(16:1(9Z)/0:0); NAD; NADH; PA(16:1(9Z)/22:2(13Z,16Z)); Palmitoleyl-CoA; Phosphate; TG(16:1(9Z)/22:2(13Z,16Z)/20:5(5Z,8Z,11Z,14Z,17Z)); Water

References
PMID 16305752, PMID 16276094, PMID 11860120, PMID 19393038, PMID 11827942, PMID 12077321